GintestinalisAssemblageEP15 (maureencarey/paradigm): Membrane Lipid Metabolism
Organism: an organism or community that the file does not name
12 reactions and 3 genes.
The model file names no subsystems; reactions are grouped by the subsystem or pathway that their identifiers have in BiGG, VMH, KEGG or MetaCyc, so a group may be only a fragment of its pathway.

1. Acetyl-CoA acyltransferase (hexadecanoyl-CoA), (r)
   3-Oxooctadecanoyl-CoA + CoA => Acetyl-CoA + Palmitoyl-CoA (n-C16:0CoA)  (cytosol)
   Genes: GLP15_1917-t26_1-p1

2. Acetyl-CoA C-acyltransferase (butanoyl-CoA) (r), EC 2.3.1.16, 2.3.1.9
   Acetyl-CoA + Butanoyl-CoA => 3-Oxohexanoyl-CoA + CoA  (cytosol)
   Genes: GLP15_1917-t26_1-p1

3. Acetyl-CoA C-acyltransferase (hexanoyl-CoA) (r), EC 2.3.1.9
   Acetyl-CoA + Hexanoyl-CoA (n-C6:0CoA) => 3-Oxooctanoyl-CoA + CoA  (cytosol)
   Genes: GLP15_1917-t26_1-p1

4. Acetyl-CoA C-acyltransferase (3-oxovaleryl-CoA)
   Acetyl-CoA + Propanoyl-CoA => 3-Ocopentanoyl-CoA + CoA  (cytosol)
   Genes: GLP15_1917-t26_1-p1

5. Acetyl-CoA C-acetyltransferase, EC 2.3.1.9
   2 Acetyl-CoA => Acetoacetyl-CoA + CoA  (cytosol)
   Genes: GLP15_1917-t26_1-p1

6. Acetyl-CoA carboxylase, EC 6.4.1.2
   Acetyl-CoA + ATP + Bicarbonate => ADP + H+ + Malonyl CoA C24H33N7O19P3S + Phosphate  (cytosol)
   Genes: GLP15_184-t26_1-p1 or GLP15_2297-t26_1-p1

7. Malonyl-CoA-ACP transacylase, EC 2.3.1.39, 2.3.1.86, 2.3.1.85, 2.3.1.-, 2.3.1.0
   Acyl carrier protein + Malonyl CoA C24H33N7O19P3S => CoA + Malonyl-[acyl-carrier protein]  (cytosol)

8. Acetyl-CoA C-acyltransferase (octanoyl-CoA) (r), EC 2.3.1.16, 2.3.1.9
   Acetyl-CoA + Octanoyl-CoA (n-C8:0CoA) => 3-Oxodecanoyl-CoA + CoA  (cytosol)
   Genes: GLP15_1917-t26_1-p1

9. Acetyl-CoA C-acyltransferase (decanoyl-CoA) (r), EC 2.3.1.9
   Acetyl-CoA + Decanoyl-CoA (n-C10:0CoA) => 3-Oxododecanoyl-CoA + CoA  (cytosol)
   Genes: GLP15_1917-t26_1-p1

10. Acetyl-CoA C-acyltransferase (dodecanoyl-CoA) (r), EC 2.3.1.16, 2.3.1.9
   Acetyl-CoA + Dodecanoyl-CoA (n-C12:0CoA) => 3-Oxotetradecanoyl-CoA + CoA  (cytosol)
   Genes: GLP15_1917-t26_1-p1

11. Acetyl-CoA C-acyltransferase (tetradecanoyl-CoA) (r), EC 2.3.1.16, 2.3.1.155, 2.3.1.9
   Acetyl-CoA + Tetradecanoyl-CoA (n-C14:0CoA) => 3-Oxohexadecanoyl-CoA + CoA  (cytosol)
   Genes: GLP15_1917-t26_1-p1

12. Acetyl-CoA ACP transacylase, EC 2.3.1.179, 2.3.1.38, 2.3.1.180, 2.3.1.41, 2.3.1.86, 2.3.1.85, 2.3.1.-
   Acyl carrier protein + Acetyl-CoA => Acetyl-ACP + CoA  (cytosol)